Lactobacillus johnsonii strain 117a (Tjmoutinho/Lactobacillus): Reactions with no subsystem (part 1 of 2)
Organism: Lactobacillus johnsonii
246 reactions and 175 genes.

1. N-Acyl-L-aspartate amidohydrolase (rxn00390_c), EC 3.5.1.15
   H2O + N-Acyl-L-aspartate <-> L-Aspartate + Carboxylic acid  (cytosol)
   Genes: 33959_._336_._peg_._1752

2. aminopeptidase (rxn12637_c), EC 3.4.13.18
   H2O + gly-asp-L <-> Glycine + L-Aspartate  (cytosol)
   Genes: 33959_._336_._peg_._1296 or 33959_._336_._peg_._1243

3. Gly-Phe aminopeptidase (rxn12846_c), EC 3.4.11.2
   H2O + Gly-Phe <-> Glycine + L-Phenylalanine  (cytosol)
   Genes: 33959_._336_._peg_._1296 or 33959_._336_._peg_._1243

4. aminopeptidase (rxn12641_c), EC 3.4.13.18
   H2O + L-alanylglycine <-> Glycine + L-Alanine  (cytosol)
   Genes: 33959_._336_._peg_._1296 or 33959_._336_._peg_._1243

5. Gly-Try aminopeptidase (rxn12847_c), EC 3.4.11.2
   H2O + Gly-Tyr <-> Glycine + L-Tyrosine  (cytosol)
   Genes: 33959_._336_._peg_._1296 or 33959_._336_._peg_._1243

6. aminopeptidase (rxn12646_c), EC 3.4.13.18
   H2O + Gly-Gln <-> Glycine + L-Glutamine  (cytosol)
   Genes: 33959_._336_._peg_._1296 or 33959_._336_._peg_._1243

7. Gly-Cys aminopeptidase (rxn12844_c), EC 3.4.11.2
   H2O + Gly-Cys <-> Glycine + L-Cysteine  (cytosol)
   Genes: 33959_._336_._peg_._1296 or 33959_._336_._peg_._1243

8. methionyl aminopeptidase (rxn12634_c)
   H2O + gly-glu-L <-> L-Glutamate + Glycine  (cytosol)
   Genes: 33959_._336_._peg_._1296 or 33959_._336_._peg_._1243

9. 10-Formyltetrahydrofolate:L-glutamate ligase (ADP-forming) (rxn01210_c), EC 6.3.2.12, 6.3.2.17
   ATP + L-Glutamate + 10-Formyltetrahydrofolate -> ADP + Phosphate + H+ + 10-Formyl-THF-L-glutamate  (cytosol)
   Genes: 33959_._336_._peg_._311 and 33959_._336_._peg_._311

10. methionyl aminopeptidase (rxn12640_c)
   H2O + ala-L-glu-L <-> L-Glutamate + L-Alanine  (cytosol)
   Genes: 33959_._336_._peg_._1296 or 33959_._336_._peg_._1243

11. 4-Hydroxy-L-glutamate:2-oxoglutarate aminotransferase (rxn02339_c), EC 2.6.1.23
   2-Oxoglutarate + 4-Hydroxy-L-glutamate <-> L-Glutamate + 4-Hydroxy-2-oxoglutarate  (cytosol)
   Genes: 33959_._336_._peg_._740

12. ATP:L-glutamate 1-phosphotransferase (rxn00181_c), EC 2.7.2.13
   ATP + L-Glutamate + H+ <-> ADP + L-Glutamyl 1-phosphate  (cytosol)
   Genes: 33959_._336_._peg_._782

13. GramPositiveBiomass auto biomass (bio1)
   41.2914 ATP + 0.00793966 NAD + 0.00793966 NADP + 0.00793966 CoA + 0.00793966 FAD + 0.00793966 Pyridoxal phosphate + 0.00793966 S-Adenosyl-L-methionine + 0.261005 L-Glutamate + 0.00793966 Heme + 0.00793966 Mn2+ + 0.409331 Glycine + 0.00793966 Zn2+ + 0.267561 L-Alanine + 0.0424026 GTP + 0.323695 L-Lysine + 0.148326 L-Aspartate + 0.00793966 GSH + 0.00793966 Sulfate + 0.193398 L-Arginine + 0.0261242 CTP + 0.261005 L-Glutamine + 0.216753 L-Serine + 0.00793966 TPP + 0.00793966 Cu2+ + 0.113498 L-Methionine + 0.0282247 UTP + 0.00793966 Ca2+ + 0.0544956 L-Tryptophan + 0.176189 L-Phenylalanine + 41.257 H+ + 0.11104 L-Tyrosine + 0.056954 L-Cysteine + 0.00793966 Tetrahydrofolate + 0.00793966 Cl- + 0.34746 L-Leucine + 0.0176479 dATP + 0.00793966 Putrescine + 0.0819482 L-Histidine + 0.161028 L-Proline + 0.148326 L-Asparagine + 0.00793966 Co2+ + 0.307716 L-Valine + 0.186842 L-Threonine + 0.00793966 Calomide + 0.00793966 10-Formyltetrahydrofolate + 0.00793966 K+ + 0.00793966 Riboflavin + 0.00922981 dGTP + 0.00793966 Mg + 0.00793966 Spermidine + 0.270429 L-Isoleucine + 0.00793966 5-Methyltetrahydrofolate + 0.00922981 dCTP + 0.0176479 TTP + 0.00793966 Siroheme + 0.00180606 Bactoprenyl diphosphate + 0.00793966 Fe2+ + 0.00793966 fe3 + 0.00180606 tcam + 0.00793966 ACP + 0.00793966 2-Demethylmenaquinone 8 + 0.00793966 Menaquinone 8 + 0.00858713 phosphatidylethanolamine dioctadecanoyl + 0.00858713 Phosphatidylglycerol dioctadecanoyl + 0.00793966 Ubiquinone-8 + 0.00180606 Peptidoglycan polymer (n subunits) + 0.00180606 glycerol teichoic acid (n=45), linked, unsubstituted + 0.00180606 glycerol teichoic acid (n=45), linked, D-ala substituted + 0.00180606 glycerol teichoic acid (n=45), linked, glucose substituted + 0.00858713 Diisoheptadecanoylphosphatidylethanolamine + 0.00858713 Dianteisoheptadecanoylphosphatidylethanolamine + 0.00858713 Diisoheptadecanoylphosphatidylglycerol + 0.00858713 Dianteisoheptadecanoylphosphatidylglycerol + 0.00180606 Stearoyllipoteichoic acid (n=24), linked, unsubstituted + 0.00180606 Isoheptadecanoyllipoteichoic acid (n=24), linked, unsubstituted + 0.00180606 Anteisoheptadecanoyllipoteichoic acid (n=24), linked, unsubstituted + 0.00180606 Stearoyllipoteichoic acid (n=24), linked, glucose substituted + 0.00180606 Isoheptadecanoyllipoteichoic acid (n=24), linked, glucose substituted + 0.00180606 Anteisoheptadecanoyllipoteichoic acid (n=24), linked, glucose substituted + 0.00180606 Stearoyllipoteichoic acid (n=24), linked, N-acetyl-D-glucosamine + 0.00180606 Isoheptadecanoyllipoteichoic acid (n=24), linked, N-acetyl-D-glucosamine + 0.00180606 Anteisoheptadecanoyllipoteichoic acid (n=24), linked, N-acetyl-D-glucosamine + 0.00180606 Stearoyllipoteichoic acid (n=24), linked, D-alanine substituted + 0.00180606 Isoheptadecanoyllipoteichoic acid (n=24), linked, D-alanine substituted + 0.00180606 Anteisoheptadecanoyllipoteichoic acid (n=24), linked, D-alanine substituted + 0.00858713 Stearoylcardiolipin (B. subtilis) + 0.00858713 Isoheptadecanoylcardiolipin (B. subtilis) + 0.00858713 Anteisoheptadecanoylcardiolipin (B. subtilis) + Protein biosynthesis + DNA replication + RNA transcription -> 45.354 H2O + 41.257 ADP + 41.2491 Phosphate + 0.184902 PPi + 0.00793966 Dimethylbenzimidazole + 0.00793966 Cobinamide + Biomass + 0.00793966 apo-ACP + 0.00722423 Peptidoglycan polymer (n-1 subunits)  (cytosol)

14. Peptidoglycan subunit synthesis (rxn10199_c)
   Undecaprenyl-diphospho-N-acetylmuramoyl--N-acetylglucosamine-L-ala-D-glu-meso-2-6-diaminopimeloyl-D-ala-D-ala + Peptidoglycan polymer (n-1 subunits) <-> Bactoprenyl diphosphate + Peptidoglycan polymer (n subunits)  (cytosol)
   Genes: 33959_._336_._peg_._1151 or 33959_._336_._peg_._1885 or 33959_._336_._peg_._924

15. Teichoic acid (glucose substituted) export (rxn10195_c), EC 3.6.3.40
   Prenol-45n teichoic acid-glucose substituted + Peptidoglycan polymer (n-1 subunits) -> H+ + Undecaprenylphosphate + glycerol teichoic acid (n=45), linked, glucose substituted  (cytosol)

16. Teichoic acid (D-alanine substituted) export (rxn10196_c), EC 3.6.3.40
   Prenol-45n teichoic acid-alanine substituted + Peptidoglycan polymer (n-1 subunits) -> H+ + Undecaprenylphosphate + glycerol teichoic acid (n=45), linked, D-ala substituted  (cytosol)

17. Teichoic acid (unsubstituted) export (rxn10194_c), EC 3.6.3.40
   Prenol-45n teichoic acid + Peptidoglycan polymer (n-1 subunits) -> H+ + Undecaprenylphosphate + glycerol teichoic acid (n=45), linked, unsubstituted  (cytosol)

18. methionyl aminopeptidase (rxn12644_c)
   H2O + ala-L-Thr-L <-> L-Alanine + L-Threonine  (cytosol)
   Genes: 33959_._336_._peg_._1296 or 33959_._336_._peg_._1243

19. aminopeptidase (rxn12639_c), EC 3.4.13.18
   H2O + Ala-Gln <-> L-Alanine + L-Glutamine  (cytosol)
   Genes: 33959_._336_._peg_._1296 or 33959_._336_._peg_._1243

20. aminopeptidase (rxn12633_c), EC 3.4.13.18
   H2O + ala-L-asp-L <-> L-Alanine + L-Aspartate  (cytosol)
   Genes: 33959_._336_._peg_._1296 or 33959_._336_._peg_._1243

21. aminopeptidase (rxn12642_c), EC 3.4.13.18
   H2O + Ala-His <-> L-Alanine + L-Histidine  (cytosol)
   Genes: 33959_._336_._peg_._1296 or 33959_._336_._peg_._1243

22. methionyl aminopeptidase (rxn12636_c)
   H2O + H+ + met-L-ala-L <-> L-Alanine + L-Methionine  (cytosol)
   Genes: 33959_._336_._peg_._1296 or 33959_._336_._peg_._1243

23. aminopeptidase (rxn12635_c), EC 3.4.13.18
   H2O + Gly-Met <-> Glycine + L-Methionine  (cytosol)
   Genes: 33959_._336_._peg_._1296 or 33959_._336_._peg_._1243

24. Gly-Leu aminopeptidase (rxn12845_c), EC 3.4.11.2
   H2O + Gly-Leu <-> Glycine + L-Leucine  (cytosol)
   Genes: 33959_._336_._peg_._1296 or 33959_._336_._peg_._1243

25. Glycodeoxycholate amidohydrolase (rxn03094_c), EC 3.5.1.24
   H2O + Glycodeoxycholate <-> Glycine + Deoxycholate  (cytosol)
   Genes: 33959_._336_._peg_._972

26. methionyl aminopeptidase (rxn12645_c)
   H2O + gly-asn-L <-> Glycine + L-Asparagine  (cytosol)
   Genes: 33959_._336_._peg_._1296 or 33959_._336_._peg_._1243

27. Taurodeoxycholate amidohydrolase (rxn03095_c), EC 3.5.1.24
   H2O + Taurodeoxycholate <-> Taurine + Deoxycholate  (cytosol)
   Genes: 33959_._336_._peg_._972

28. thiazole phosphate synthesis (rxn09310_c)
   ATP + L-Tyrosine + L-Cysteine + 1-deoxy-D-xylulose5-phosphate -> H2O + CO2 + PPi + AMP + L-Alanine + 2 H+ + 4-Methyl-5--2-phosphoethyl-thiazole + 4-Hydroxy-benzylalcohol  (cytosol)
   Genes: 33959_._336_._peg_._284

29. O-Acylcarnitine acylhydrolase (rxn06062_c), EC 3.1.1.28
   H2O + O-Acylcarnitine <-> Carboxylic acid + H+ + Carnitine  (cytosol)
   Genes: 33959_._336_._peg_._827

30. rxn07056 (rxn07056_c), EC 3.5.1.1, 3.5.1.12, 3.5.1.19
   H2O + Amide <-> NH3 + Carboxylic acid  (cytosol)
   Genes: 33959_._336_._peg_._1679 or 33959_._336_._peg_._406 or 33959_._336_._peg_._635

31. isohexadecanoyl-lipoteichoic acid synthesis (n=24), linked, unsubstituted (rxn10297_c), EC 2.7.8.12
   24 CDPglycerol + Diglucosyl-1,2 diisohexadecanoylglycerol <-> 24 CMP + 24 H+ + Isohexadecanoyllipoteichoic acid (n=24), linked, unsubstituted  (cytosol)
   Genes: 33959_._336_._peg_._967

32. isohexadecanoyl-lipoteichoic acid synthesis (n=24), unlinked, D-alanine substituted (rxn10324_c)
   24 ATP + 24 D-Alanine + Isohexadecanoyllipoteichoic acid (n=24), linked, unsubstituted -> 24 PPi + 24 AMP + 48 H+ + Isohexadecanoyllipoteichoic acid (n=24), linked, D-alanine substituted  (cytosol)
   Genes: 33959_._336_._peg_._1644

33. isohexadecanoyl-lipoteichoic acid synthesis (n=24), linked, glucose substituted (rxn10306_c), EC 2.4.1.52
   24 UDP-glucose + Isohexadecanoyllipoteichoic acid (n=24), linked, unsubstituted <-> 24 UDP + Isohexadecanoyllipoteichoic acid (n=24), linked, glucose substituted  (cytosol)
   Genes: 33959_._336_._peg_._961

34. DNA replication (rxn13783_c)
   -> DNA replication  (cytosol)
   Genes: (33959_._336_._peg_._184 or 33959_._336_._peg_._705) and 33959_._336_._peg_._1176 and 33959_._336_._peg_._1177 and 33959_._336_._peg_._1209 and 33959_._336_._peg_._1230 and 33959_._336_._peg_._144 and 33959_._336_._peg_._1554 and 33959_._336_._peg_._1556 and 33959_._336_._peg_._1557 and 33959_._336_._peg_._1560 and 33959_._336_._peg_._1561 and 33959_._336_._peg_._169 and 33959_._336_._peg_._176 and 33959_._336_._peg_._177 and 33959_._336_._peg_._438 and 33959_._336_._peg_._444 and 33959_._336_._peg_._892 and 33959_._336_._peg_._973

35. ATP:D-ribose-5-phosphate 1-phosphotransferase (rxn00771_c), EC 2.7.1.18
   ATP + H+ + ribose-5-phosphate <-> ADP + Ribose 1,5-bisphosphate  (cytosol)
   Genes: 33959_._336_._peg_._343

36. isohexadecanoyl-phosphatidate cytidylyltransferase (rxn10225_c), EC 2.7.7.41
   CTP + 1,2-diisohexadecanoyl-sn-glycerol 3-phosphate <-> PPi + H+ + CDP-1,2-diisohexadecanoylglycerol  (cytosol)
   Genes: 33959_._336_._peg_._70

37. isohexadecanoyl-CDPdiacylglycerol:sn-glycerol-3-phosphate 3-phosphatidyltransferase (rxn10264_c), EC 2.7.8.5
   Glycerol-3-phosphate + CDP-1,2-diisohexadecanoylglycerol <-> CMP + Diisohexadecanoylphosphatidylglycerophosphate  (cytosol)
   Genes: 33959_._336_._peg_._817

38. rxn03463 (rxn03463_c), EC 2.4.99.8
   CMP-N-acetylneuraminate + GT1a <-> CMP + H+ + GQ1  (cytosol)
   Genes: 33959_._336_._peg_._1236

39. Acylneuraminyl hydrolase (rxn03465_c), EC 3.2.1.18
   Neu5Ac + GT1b <-> H2O + GQ1  (cytosol)
   Genes: 33959_._336_._peg_._486

40. Lactose galactohydrolase (rxn00816_c), EC 3.2.1.108, 3.2.1.23
   H2O + LACT <-> D-Glucose + Galactose  (cytosol)
   Genes: 33959_._336_._peg_._800 or (33959_._336_._peg_._1791 or 33959_._336_._peg_._797) or 33959_._336_._peg_._801 or (33959_._336_._peg_._1791 or 33959_._336_._peg_._797)

41. Maltodextrin glucosidase (maltopentaose) (rxn08934_c)
   H2O + Maltopentaose <-> D-Glucose + Maltotetraose  (cytosol)
   Genes: 33959_._336_._peg_._1130

42. Maltodextrin glucosidase (maltohexaose) (rxn08935_c)
   H2O + Maltohexaose <-> D-Glucose + Maltopentaose  (cytosol)
   Genes: 33959_._336_._peg_._1130

43. Maltodextrin glucosidase (maltotetraose) (rxn08933_c)
   H2O + Maltotetraose <-> D-Glucose + Amylotriose  (cytosol)
   Genes: 33959_._336_._peg_._1130

44. D-glucose aldose-ketose-isomerase (rxn00223_c), EC 5.3.1.5
   D-Glucose <-> D-Fructose  (cytosol)
   Genes: 33959_._336_._peg_._359

45. ATP:D-fructose 6-phosphotransferase (rxn00547_c), EC 2.7.1.1, 2.7.1.4
   ATP + D-Fructose <-> ADP + H+ + D-fructose-6-phosphate  (cytosol)
   Genes: 33959_._336_._peg_._1548

46. ITP:D-fructose-6-phosphate 1-phosphotransferase (rxn00557_c), EC 2.7.1.11
   ITP + D-fructose-6-phosphate <-> H+ + IDP + D-fructose-1,6-bisphosphate  (cytosol)
   Genes: 33959_._336_._peg_._1593 or 33959_._336_._peg_._1594

47. UTP:D-fructose-6-phosphate 1-phosphotransferase (rxn00556_c), EC 2.7.1.11
   UTP + D-fructose-6-phosphate <-> UDP + H+ + D-fructose-1,6-bisphosphate  (cytosol)
   Genes: 33959_._336_._peg_._1593 or 33959_._336_._peg_._1594

48. ADP:D-fructose-6-phosphate 1-phosphotransferase (rxn04043_c), EC 2.7.1.146
   ADP + D-fructose-6-phosphate <-> AMP + 2 H+ + D-fructose-1,6-bisphosphate  (cytosol)
   Genes: 33959_._336_._peg_._1318

49. CTP:D-fructose-6-phosphate 1-phosphotransferase (rxn00554_c), EC 2.7.1.11
   CTP + D-fructose-6-phosphate <-> H+ + CDP + D-fructose-1,6-bisphosphate  (cytosol)
   Genes: 33959_._336_._peg_._1593 or 33959_._336_._peg_._1594

50. D-mannose-6-phosphate aldose-ketose-isomerase (rxn00559_c), EC 5.3.1.8
   D-mannose-6-phosphate <-> D-fructose-6-phosphate  (cytosol)
   Genes: 33959_._336_._peg_._739

51. D-glucose-6-phosphate aldose-ketose-isomerase (rxn00558_c), EC 5.3.1.9
   D-glucose-6-phosphate <-> D-fructose-6-phosphate  (cytosol)
   Genes: 33959_._336_._peg_._359

52. Maltodextrin glucosidase (maltoheptaose) (rxn08936_c)
   H2O + Maltoheptaose <-> D-Glucose + Maltohexaose  (cytosol)
   Genes: 33959_._336_._peg_._1130

53. beta-glucosidase (methyl-alpha-D-glucoside) (rxn09978_c), EC 3.2.1.21
   H2O + alpha-Methyl-D-glucoside <-> D-Glucose + Methanol  (cytosol)
   Genes: 33959_._336_._peg_._486

54. beta-glucosidase (rxn09979_c), EC 3.2.1.21
   H2O + beta-Methylglucoside <-> D-Glucose + Methanol  (cytosol)
   Genes: 33959_._336_._peg_._486

55. Gal-beta1->3GalNAc-beta1->4Gal-beta1->4Glc-beta1->1'Cer galactohydrolase (rxn03462_c), EC 3.2.1.23
   H2O + GA1 <-> Galactose + GA2  (cytosol)
   Genes: 33959_._336_._peg_._1791 or 33959_._336_._peg_._797

56. rxn06752 (rxn06752_c), EC 3.2.1.18
   H2O + GM2 <-> Neu5Ac + GA2  (cytosol)
   Genes: 33959_._336_._peg_._486

57. rxn06394 (rxn06394_c), EC 3.2.1.18
   Neu5Ac + LacCer <-> H2O + GM3  (cytosol)
   Genes: 33959_._336_._peg_._486

58. rxn03467 (rxn03467_c), EC 3.2.1.18
   H2O + GT1b <-> Neu5Ac + GD1b  (cytosol)
   Genes: 33959_._336_._peg_._486

59. rxn06760 (rxn06760_c), EC 3.2.1.18
   Neu5Ac + GM1 <-> H2O + GD1a  (cytosol)
   Genes: 33959_._336_._peg_._486

60. rxn03185 (rxn03185_c), EC 2.4.99.8
   CMP-N-acetylneuraminate + GD1a <-> CMP + H+ + GT1b  (cytosol)
   Genes: 33959_._336_._peg_._1236

61. rxn06759 (rxn06759_c), EC 2.4.99.8
   CMP-N-acetylneuraminate + GM1 <-> CMP + H+ + GD1b  (cytosol)
   Genes: 33959_._336_._peg_._1236

62. ATP:nucleoside-phosphate phosphotransferase (rxn05814_c), EC 2.7.4.4
   ATP + Nucleoside phosphate <-> ADP + NDP  (cytosol)
   Genes: 33959_._336_._peg_._1232

63. CDP-diacylglycerol synthetase (n-C14:1) (rxn08308_c), EC 2.7.7.41
   CTP + 1,2-ditetradec-7-enoyl-sn-glycerol 3-phosphate <-> PPi + H+ + CDP-1,2-ditetradec-7-enoylglycerol  (cytosol)
   Genes: 33959_._336_._peg_._70

64. Phosphatidylglycerol synthase (n-C14:1) (rxn09110_c), EC 2.7.8.5
   Glycerol-3-phosphate + CDP-1,2-ditetradec-7-enoylglycerol <-> CMP + Phosphatidylglycerophosphate ditetradec-7-enoyl  (cytosol)
   Genes: 33959_._336_._peg_._817

65. Glycerophosphodiester phosphodiesterase (Glycerophosphoglycerol) (rxn08669_c), EC 3.1.4.46
   H2O + Glycerophosphoglycerol <-> H+ + Glycerol-3-phosphate + Glycerol  (cytosol)
   Genes: 33959_._336_._peg_._1426 or 33959_._336_._peg_._1887

66. isopentadecanoyl-CDPdiacylglycerol:sn-glycerol-3-phosphate 3-phosphatidyltransferase (rxn10262_c), EC 2.7.8.5
   Glycerol-3-phosphate + CDP-1,2-diisopentadecanoylglycerol <-> CMP + Diisopentadecanoylphosphatidylglycerophosphate  (cytosol)
   Genes: 33959_._336_._peg_._817

67. anteisopentadecanoyl-CDPdiacylglycerol:sn-glycerol-3-phosphate 3-phosphatidyltransferase (rxn10263_c), EC 2.7.8.5
   Glycerol-3-phosphate + CDP-1,2-dianteisopentadecanoylglycerol <-> CMP + Dianteisopentadecanoylphosphatidylglycerophosphate  (cytosol)
   Genes: 33959_._336_._peg_._817

68. Phosphatidylglycerol synthase (n-C16:0) (rxn09111_c), EC 2.7.8.5
   Glycerol-3-phosphate + CDP-1,2-dihexadecanoylglycerol <-> CMP + Phosphatidylglycerophosphate dihexadecanoyl  (cytosol)
   Genes: 33959_._336_._peg_._817

69. Phosphatidylglycerol synthase (n-C18:1) (rxn09114_c), EC 2.7.8.5
   Glycerol-3-phosphate + CDP-1,2-dioctadec-11-enoylglycerol <-> CMP + Phosphatidylglycerophosphate dioctadec-11-enoyl  (cytosol)
   Genes: 33959_._336_._peg_._817

70. Phosphatidylglycerol synthase (n-C18:0) (rxn09113_c), EC 2.7.8.5
   Glycerol-3-phosphate + CDP-1,2-dioctadecanoylglycerol <-> CMP + Phosphatidylglycerophosphate dioctadecanoyl  (cytosol)
   Genes: 33959_._336_._peg_._817

71. anteisoheptadecanoyl-CDPdiacylglycerol:sn-glycerol-3-phosphate 3-phosphatidyltransferase (rxn10260_c), EC 2.7.8.5
   Glycerol-3-phosphate + CDP-1,2-dianteisoheptadecanoylglycerol <-> CMP + Dianteisoheptadecanoylphosphatidylglycerophosphate  (cytosol)
   Genes: 33959_._336_._peg_._817

72. anteisoheptadecanoyl-Phosphatidylglycerophosphate phosphohydrolase (rxn10266_c), EC 3.1.3.27
   H2O + Dianteisoheptadecanoylphosphatidylglycerophosphate -> Phosphate + H+ + Dianteisoheptadecanoylphosphatidylglycerol  (cytosol)

73. anteisoheptadecanoyl-cardiolipin synthase (rxn10338_c)
   2 Dianteisoheptadecanoylphosphatidylglycerol -> Glycerol + Anteisoheptadecanoylcardiolipin (B. subtilis)  (cytosol)

74. Phosphatidylglycerol synthase (n-C14:0) (rxn09109_c), EC 2.7.8.5
   Glycerol-3-phosphate + CDP-1,2-ditetradecanoylglycerol <-> CMP + Phosphatidylglycerophosphate ditetradecanoyl  (cytosol)
   Genes: 33959_._336_._peg_._817

75. isoheptadecanoyl-CDPdiacylglycerol:sn-glycerol-3-phosphate 3-phosphatidyltransferase (rxn10259_c), EC 2.7.8.5
   Glycerol-3-phosphate + CDP-1,2-diisoheptadecanoylglycerol <-> CMP + Diisoheptadecanoylphosphatidylglycerophosphate  (cytosol)
   Genes: 33959_._336_._peg_._817

76. isoheptadecanoyl-Phosphatidylglycerophosphate phosphohydrolase (rxn10265_c), EC 3.1.3.27
   H2O + Diisoheptadecanoylphosphatidylglycerophosphate -> Phosphate + H+ + Diisoheptadecanoylphosphatidylglycerol  (cytosol)

77. isoheptadecanoyl-cardiolipin synthase (rxn10337_c)
   2 Diisoheptadecanoylphosphatidylglycerol -> Glycerol + Isoheptadecanoylcardiolipin (B. subtilis)  (cytosol)

78. isotetradecanoyl-CDPdiacylglycerol:sn-glycerol-3-phosphate 3-phosphatidyltransferase (rxn10261_c), EC 2.7.8.5
   Glycerol-3-phosphate + CDP-1,2-diisotetradecanoylglycerol <-> CMP + Diisotetradecanoylphosphatidylglycerophosphate  (cytosol)
   Genes: 33959_._336_._peg_._817

79. Phosphatidylglycerol synthase (n-C12:0) (rxn09108_c), EC 2.7.8.5
   Glycerol-3-phosphate + CDP-1,2-didodecanoylglycerol <-> CMP + Phosphatidylglycerophosphate didodecanoyl  (cytosol)
   Genes: 33959_._336_._peg_._817

80. Phosphatidylglycerol synthase (n-C16:1) (rxn09112_c), EC 2.7.8.5
   Glycerol-3-phosphate + CDP-1,2-dihexadec-9-enoylglycerol <-> CMP + Phosphatidylglycerophosphate dihexadec-9-enoyl  (cytosol)
   Genes: 33959_._336_._peg_._817

81. Lysophospholipase L2 (2-acylglycerophosphotidate, n-C18:0) (rxn08822_c), EC 3.1.1.5
   2 H+ + Glycerol-3-phosphate + ocdca -> H2O + 2-octadecanoyl-sn-glycerol 3-phosphate  (cytosol)

82. Phospholipase A1 (phosphatidate, n-C18:0) (periplasm) (rxn09128_c), EC 3.1.1.32
   H+ + ocdca + 2-octadecanoyl-sn-glycerol 3-phosphate -> H2O + 1,2-dioctadecanoyl-sn-glycerol 3-phosphate  (cytosol)

83. CDP-diacylglycerol synthetase (n-C18:0) (rxn08311_c), EC 2.7.7.41
   CTP + 1,2-dioctadecanoyl-sn-glycerol 3-phosphate <-> PPi + H+ + CDP-1,2-dioctadecanoylglycerol  (cytosol)
   Genes: 33959_._336_._peg_._70

84. Phosphatidate phosphatase (n-C18:0) (rxn09067_c), EC 3.1.3.4
   H2O + 1,2-dioctadecanoyl-sn-glycerol 3-phosphate -> Phosphate + H+ + 1,2-Diacyl-sn-glycerol dioctadecanoyl  (cytosol)

85. stearoyl-UDP-glucosyltransferase (monoglucosyl) (rxn10282_c)
   UDP-glucose + 1,2-Diacyl-sn-glycerol dioctadecanoyl -> UDP + Monoglucosyl-1,2 distearoylglycerol  (cytosol)

86. stearoyl-UDP-glucosyltransferase (diglucosyl) (rxn10273_c)
   UDP-glucose + Monoglucosyl-1,2 distearoylglycerol -> UDP + Diglucosyl-1,2 distearoylglycerol  (cytosol)

87. stearoyl-lipoteichoic acid synthesis (n=24), linked, unsubstituted (rxn10291_c), EC 2.7.8.12
   24 CDPglycerol + Diglucosyl-1,2 distearoylglycerol <-> 24 CMP + 24 H+ + Stearoyllipoteichoic acid (n=24), linked, unsubstituted  (cytosol)
   Genes: 33959_._336_._peg_._967

88. stearoyl-lipoteichoic acid synthesis (n=24), linked, glucose substituted (rxn10300_c), EC 2.4.1.52
   24 UDP-glucose + Stearoyllipoteichoic acid (n=24), linked, unsubstituted <-> 24 UDP + Stearoyllipoteichoic acid (n=24), linked, glucose substituted  (cytosol)
   Genes: 33959_._336_._peg_._961

89. stearoyl-lipoteichoic acid synthesis (n=24), unlinked, D-alanine substituted (rxn10318_c)
   24 ATP + 24 D-Alanine + Stearoyllipoteichoic acid (n=24), linked, unsubstituted -> 24 PPi + 24 AMP + 48 H+ + Stearoyllipoteichoic acid (n=24), linked, D-alanine substituted  (cytosol)
   Genes: 33959_._336_._peg_._1644

90. stearoyl-lipoteichoic acid synthesis (n=24), linked, N-acetylglucosamine substituted (rxn10309_c), EC 2.7.8.-
   24 UDP-N-acetylglucosamine + Stearoyllipoteichoic acid (n=24), linked, unsubstituted -> 24 UDP + Stearoyllipoteichoic acid (n=24), linked, N-acetyl-D-glucosamine  (cytosol)

91. anteisoheptadecanoyl-glycerol-3-phosphate O-acyltransferase (rxn10206_c), EC 2.3.1.15
   Glycerol-3-phosphate + fa12coa -> CoA + 1-anteisoheptadecanoyl-sn-glycerol 3-phosphate  (cytosol)

92. anteisoheptadecanoyl-1-acylglycerol-3-phosphate O-acyltransferase (rxn10215_c), EC 2.3.1.51
   fa12coa + 1-anteisoheptadecanoyl-sn-glycerol 3-phosphate -> CoA + H+ + 1,2-dianteisoheptadecanoyl-sn-glycerol 3-phosphate  (cytosol)

93. anteisoheptadecanoyl-phosphatidate cytidylyltransferase (rxn10221_c), EC 2.7.7.41
   CTP + 1,2-dianteisoheptadecanoyl-sn-glycerol 3-phosphate <-> PPi + H+ + CDP-1,2-dianteisoheptadecanoylglycerol  (cytosol)
   Genes: 33959_._336_._peg_._70

94. anteisoheptadecanoyl-CDPdiacylglycerol-serine O-phosphatidyltransferase (rxn10227_c), EC 2.7.8.8
   L-Serine + CDP-1,2-dianteisoheptadecanoylglycerol -> CMP + 2 H+ + Dianteisoheptadecanoylphosphatidylserine  (cytosol)

95. anteisoheptadecanoyl-phosphatidylserine decarboxylase (rxn10233_c), EC 4.1.1.65
   2 H+ + Dianteisoheptadecanoylphosphatidylserine -> CO2 + Dianteisoheptadecanoylphosphatidylethanolamine  (cytosol)

96. anteisoheptadecanoyl-phosphatidic acid phosphatase (rxn10239_c), EC 3.1.3.4
   H2O + 1,2-dianteisoheptadecanoyl-sn-glycerol 3-phosphate -> Phosphate + H+ + 1,2-Dianteisoheptadecanoyl-sn-glycerol  (cytosol)

97. anteisoheptadecanoyl-UDP-glucosyltransferase (monoglucosyl) (rxn10284_c)
   UDP-glucose + 1,2-Dianteisoheptadecanoyl-sn-glycerol -> UDP + Monoglucosyl-1,2 dianteisoheptadecanoylglycerol  (cytosol)

98. anteisoheptadecanoyl-UDP-glucosyltransferase (diglucosyl) (rxn10275_c)
   UDP-glucose + Monoglucosyl-1,2 dianteisoheptadecanoylglycerol -> UDP + Diglucosyl-1,2 dianteisoheptadecanoylglycerol  (cytosol)

99. anteisoheptadecanoyl-lipoteichoic acid synthesis (n=24), linked, unsubstituted (rxn10293_c), EC 2.7.8.12
   24 CDPglycerol + Diglucosyl-1,2 dianteisoheptadecanoylglycerol <-> 24 CMP + 24 H+ + Anteisoheptadecanoyllipoteichoic acid (n=24), linked, unsubstituted  (cytosol)
   Genes: 33959_._336_._peg_._967

100. anteisoheptadecanoyl-lipoteichoic acid synthesis (n=24), linked, glucose substituted (rxn10302_c), EC 2.4.1.52
   24 UDP-glucose + Anteisoheptadecanoyllipoteichoic acid (n=24), linked, unsubstituted <-> 24 UDP + Anteisoheptadecanoyllipoteichoic acid (n=24), linked, glucose substituted  (cytosol)
   Genes: 33959_._336_._peg_._961

101. anteisoheptadecanoyl-lipoteichoic acid synthesis (n=24), unlinked, D-alanine substituted (rxn10320_c)
   24 ATP + 24 D-Alanine + Anteisoheptadecanoyllipoteichoic acid (n=24), linked, unsubstituted -> 24 PPi + 24 AMP + 48 H+ + Anteisoheptadecanoyllipoteichoic acid (n=24), linked, D-alanine substituted  (cytosol)
   Genes: 33959_._336_._peg_._1644

102. anteisoheptadecanoyl-lipoteichoic acid synthesis (n=24), linked, N-acetylglucosamine substituted (rxn10311_c), EC 2.7.8.-
   24 UDP-N-acetylglucosamine + Anteisoheptadecanoyllipoteichoic acid (n=24), linked, unsubstituted -> 24 UDP + Anteisoheptadecanoyllipoteichoic acid (n=24), linked, N-acetyl-D-glucosamine  (cytosol)

103. isoheptadecanoyl-glycerol-3-phosphate O-acyltransferase (rxn10205_c), EC 2.3.1.15
   Glycerol-3-phosphate + fa11coa -> CoA + 1-isoheptadecanoyl-sn-glycerol 3-phosphate  (cytosol)

104. isoheptadecanoyl-1-acylglycerol-3-phosphate O-acyltransferase (rxn10214_c), EC 2.3.1.51
   fa11coa + 1-isoheptadecanoyl-sn-glycerol 3-phosphate -> CoA + H+ + 1,2-diisoheptadecanoyl-sn-glycerol 3-phosphate  (cytosol)

105. isoheptadecanoyl-phosphatidate cytidylyltransferase (rxn10220_c), EC 2.7.7.41
   CTP + 1,2-diisoheptadecanoyl-sn-glycerol 3-phosphate <-> PPi + H+ + CDP-1,2-diisoheptadecanoylglycerol  (cytosol)
   Genes: 33959_._336_._peg_._70

106. isoheptadecanoyl-CDPdiacylglycerol-serine O-phosphatidyltransferase (rxn10226_c), EC 2.7.8.8
   L-Serine + CDP-1,2-diisoheptadecanoylglycerol -> CMP + 2 H+ + Diisoheptadecanoylphosphatidylserine  (cytosol)

107. isoheptadecanoyl-phosphatidylserine decarboxylase (rxn10232_c), EC 4.1.1.65
   2 H+ + Diisoheptadecanoylphosphatidylserine -> CO2 + Diisoheptadecanoylphosphatidylethanolamine  (cytosol)

108. isoheptadecanoyl-phosphatidic acid phosphatase (rxn10238_c), EC 3.1.3.4
   H2O + 1,2-diisoheptadecanoyl-sn-glycerol 3-phosphate -> Phosphate + H+ + 1,2-Diisoheptadecanoyl-sn-glycerol  (cytosol)

109. isoheptadecanoyl-UDP-glucosyltransferase (monoglucosyl) (rxn10283_c)
   UDP-glucose + 1,2-Diisoheptadecanoyl-sn-glycerol -> UDP + Monoglucosyl-1,2 diisoheptadecanoylglycerol  (cytosol)

110. isoheptadecanoyl-UDP-glucosyltransferase (diglucosyl) (rxn10274_c)
   UDP-glucose + Monoglucosyl-1,2 diisoheptadecanoylglycerol -> UDP + Diglucosyl-1,2 diisoheptadecanoylglycerol  (cytosol)

111. isoheptadecanoyl-lipoteichoic acid synthesis (n=24), linked, unsubstituted (rxn10292_c), EC 2.7.8.12
   24 CDPglycerol + Diglucosyl-1,2 diisoheptadecanoylglycerol <-> 24 CMP + 24 H+ + Isoheptadecanoyllipoteichoic acid (n=24), linked, unsubstituted  (cytosol)
   Genes: 33959_._336_._peg_._967

112. isoheptadecanoyl-lipoteichoic acid synthesis (n=24), linked, glucose substituted (rxn10301_c), EC 2.4.1.52
   24 UDP-glucose + Isoheptadecanoyllipoteichoic acid (n=24), linked, unsubstituted <-> 24 UDP + Isoheptadecanoyllipoteichoic acid (n=24), linked, glucose substituted  (cytosol)
   Genes: 33959_._336_._peg_._961

113. isoheptadecanoyl-lipoteichoic acid synthesis (n=24), unlinked, D-alanine substituted (rxn10319_c)
   24 ATP + 24 D-Alanine + Isoheptadecanoyllipoteichoic acid (n=24), linked, unsubstituted -> 24 PPi + 24 AMP + 48 H+ + Isoheptadecanoyllipoteichoic acid (n=24), linked, D-alanine substituted  (cytosol)
   Genes: 33959_._336_._peg_._1644

114. isoheptadecanoyl-lipoteichoic acid synthesis (n=24), linked, N-acetylglucosamine substituted (rxn10310_c), EC 2.7.8.-
   24 UDP-N-acetylglucosamine + Isoheptadecanoyllipoteichoic acid (n=24), linked, unsubstituted -> 24 UDP + Isoheptadecanoyllipoteichoic acid (n=24), linked, N-acetyl-D-glucosamine  (cytosol)

115. NADH dehydrogenase (menaquinone-8 & 0 protons) (rxn08971_c), EC 1.6.5.3
   NADH + H+ + Menaquinone 8 -> NAD + Menaquinol 8  (cytosol)
   Genes: 33959_._336_._peg_._1760

116. quinone reductase (rxn08976_c), EC 1.6.5.2, 1.6.5.3
   NADH + H+ + 2-Demethylmenaquinone 8 -> NAD + 2-Demethylmenaquinol 8  (cytosol)
   Genes: 33959_._336_._peg_._1760

117. rxn02687 (rxn02687_c), EC 1.1.1.379, 1.2.1.-
   NAD + (R)-Mandelate <-> NADH + H+ + Benzoylformate  (cytosol)
   Genes: 33959_._336_._peg_._105

118. ATP:sedoheptulose 1-phosphotransferase (rxn02703_c), EC 2.7.1.3
   ATP + Volemulose <-> ADP + Sedoheptulose 1-phosphate  (cytosol)
   Genes: 33959_._336_._peg_._1513

119. reduced-riboflavin:NAD+ oxidoreductase (rxn08521_c), EC 1.5.1.30, 1.5.1.41
   NADH + 2 H+ + Riboflavin <-> NAD + Reduced riboflavin  (cytosol)
   Genes: 33959_._336_._peg_._1239 or 33959_._336_._peg_._1366

120. NAD kinase (dTTP) (rxn10060_c), EC 2.7.1.23
   NAD + TTP <-> NADP + H+ + dTDP  (cytosol)
   Genes: 33959_._336_._peg_._831

121. methionyl aminopeptidase (rxn12638_c)
   H2O + gly-pro-L -> Glycine + L-Proline  (cytosol)
   Genes: 33959_._336_._peg_._1296 or 33959_._336_._peg_._1243